Exchange and demand reactions in Klebsiella pneumoniae KCTC 2242
Subsystem of AGORA2 Klebsiella pneumoniae KCTC 2242, a genome-scale metabolic model of Klebsiella pneumoniae KCTC 2242, version 2.01. It holds 2 reactions.

Boundary reactions, cytoplasm, leaves the system: N-Methyl-2-oxoglutaramate.

Boundary reactions, extracellular, both ways: mucolactone.